blankName (saracardoso/Metabolic_Models): Transport reactions (part 5 of 21)
Organism: Homo sapiens
4034 reactions and 586 genes.

604. MAR06135
   dehydroepiandrosterone sulfate [extracellular] + HCO3- [cytosol] + S-glutathionyl-ethacrynic acid [cytosol] -> dehydroepiandrosterone sulfate [cytosol] + HCO3- [extracellular] + S-glutathionyl-ethacrynic acid [extracellular]
   Genes: SLCO1B1
   Evidence: PMID 14579113, 11076396 Closed in the default model.

605. MAR06249
   dehydroepiandrosterone sulfate [extracellular] -> dehydroepiandrosterone sulfate [cytosol]
   Genes: ABCC11 or SLCO2B1
   Evidence: PMID 12883891, 12856180, 11023036, 1554704, 18021224, 4553030, 793184, 8725559, 8781017, 12739169

606. MAR08847
   dehydroepiandrosterone sulfate [extracellular] + HCO3- [cytosol] -> dehydroepiandrosterone sulfate [cytosol] + HCO3- [extracellular]
   Genes: SLCO1A2 or SLCO1B3 or SLCO1B1 or SLCO2B1 Closed in the default model.

607. MAR06154
   glutathionyl-leukotriene C4 [cytosol] + HCO3- [cytosol] + leukotriene E4 [extracellular] -> glutathionyl-leukotriene C4 [extracellular] + HCO3- [extracellular] + leukotriene E4 [cytosol]
   Genes: SLCO1B1
   Evidence: PMID 14579113, 11076396 Closed in the default model.

608. MAR01086
   leukotriene E4 [cytosol] -> leukotriene E4 [extracellular]
   Genes: SLC22A10
   Evidence: PMID 12883891, 12856180, 11023036, 1554704, 18021224, 4553030, 793184, 8725559, 8781017, 12739169 Closed in the default model.

609. MAR06155
   HCO3- [cytosol] + leukotriene E4 [extracellular] + S-glutathionyl-2-4-dinitrobenzene [cytosol] -> HCO3- [extracellular] + leukotriene E4 [cytosol] + S-glutathionyl-2-4-dinitrobenzene [extracellular]
   Genes: SLCO1B1
   Evidence: PMID 14579113, 11076396 Closed in the default model.

610. MAR01286
   leukotriene E4 [cytosol] -> leukotriene E4 [peroxisome]

611. MAR01089
   leukotriene E4 [cytosol] <-> leukotriene E4 [nucleus]

612. MAR06156
   HCO3- [cytosol] + leukotriene E4 [extracellular] + S-glutathionyl-ethacrynic acid [cytosol] -> HCO3- [extracellular] + leukotriene E4 [cytosol] + S-glutathionyl-ethacrynic acid [extracellular]
   Genes: SLCO1B1
   Evidence: PMID 14579113, 11076396 Closed in the default model.

613. Resistance-Nodulation-Cell Division (Rnd) Tcdb:2.A.60.1.14 (MAR02390)
   glutathionyl-leukotriene C4 [cytosol] + HCO3- [cytosol] + Chenodeoxycholate [extracellular] -> glutathionyl-leukotriene C4 [extracellular] + HCO3- [extracellular] + Chenodeoxycholate [cytosol]
   Genes: SLCO1A2
   Evidence: PMID 11076394, 11076396, 14579113 Closed in the default model.

614. ATP-Binding Cassette (ABC) Tcdb:3.A.1.208.2 (MAR02276)
   ATP [cytosol] + H2O [cytosol] + Chenodeoxycholate [cytosol] -> ADP [cytosol] + H+ [cytosol] + Pi [cytosol] + Chenodeoxycholate [extracellular]
   Genes: ABCC2
   Evidence: PMID 14716480, 15209530, 15297262 Closed in the default model.

615. Glycoside-Pentoside-Hexuronide (Gph):Cation Symporter Tcdb:2.A.28.1.1 (MAR02384)
   2 Na+ [extracellular] + Chenodeoxycholate [extracellular] -> 2 Na+ [cytosol] + Chenodeoxycholate [cytosol]
   Genes: SLC10A1
   Evidence: PMID 11076396, 11819755, 17404808, 6384004 Closed in the default model.

616. Facilitated Diffusion (MAR02277)
   Chenodeoxycholate [cytosol] -> Chenodeoxycholate [endoplasmic reticulum]
   Evidence: PMID 15975683 Closed in the default model.

617. Formation of Sulfochenodeoxycholate (MAR10447)
   PAPS + Chenodeoxycholate -> H+ + PAP + sulfochenodeoxycholate  (cytosol)
   Genes: SULT2A1
   Evidence: PMID 19131563, 16949895 Closed in the default model.

618. Resistance-Nodulation-Cell Division (Rnd) Tcdb:2.A.60.1.14 (MAR02392)
   HCO3- [cytosol] + S-glutathionyl-2-4-dinitrobenzene [cytosol] + Chenodeoxycholate [extracellular] -> HCO3- [extracellular] + S-glutathionyl-2-4-dinitrobenzene [extracellular] + Chenodeoxycholate [cytosol]
   Genes: SLCO1A2
   Evidence: PMID 11076394, 11076396, 14579113 Closed in the default model.

619. Resistance-Nodulation-Cell Division (Rnd) Tcdb:2.A.60.1.14 (MAR02394)
   HCO3- [cytosol] + S-glutathionyl-ethacrynic acid [cytosol] + Chenodeoxycholate [extracellular] -> HCO3- [extracellular] + S-glutathionyl-ethacrynic acid [extracellular] + Chenodeoxycholate [cytosol]
   Genes: SLCO1A2
   Evidence: PMID 11076394, 11076396, 14579113

620. Mitochondrial Carrier (Mc) Tcdb:2.A.29.7.2 (MAR02303)
   AKG [cytosol] + isocitrate [mitochondria] -> AKG [mitochondria] + isocitrate [cytosol]
   Genes: SLC25A1
   Evidence: PMID 14598172, 16919238, 17173541, 18406340, 8132483 Closed in the default model.

621. Transport by Oat1/Oat3 into Extracellular Space (MAR11811)
   AKG [cytosol] + 5-hydroxytryptophol [extracellular] <-> 5-hydroxytryptophol [cytosol] + AKG [extracellular]
   Genes: SLC22A8 or SLC22A6
   Evidence: PMID 14737013

622. MAR04738
   2-aminoadipate 6-semialdehyde [cytosol] + L-2-aminoadipate [mitochondria] <-> 2-aminoadipate 6-semialdehyde [mitochondria] + L-2-aminoadipate [cytosol]

623. Transport of L-2-Aminoadipate (MAR09832)
   L-2-aminoadipate [extracellular] <-> L-2-aminoadipate [cytosol]

624. MAR06053
   (R)-3-hydroxybutanoate [cytosol] + retinoate [extracellular] -> (R)-3-hydroxybutanoate [extracellular] + retinoate [cytosol]
   Genes: SLC16A8 or SLC16A6 or SLC16A7 or SLC16A3 or SLC16A1 or SLC16A4 or SLC16A5
   Evidence: PMID 12739169 Closed in the default model.

625. MAR06529
   chloride [extracellular] + 2 formate [cytosol] -> chloride [cytosol] + 2 formate [extracellular]
   Genes: SLC26A4 Closed in the default model.

626. MAR08670
   2 chloride [extracellular] + formate [cytosol] -> 2 chloride [cytosol] + formate [extracellular]
   Genes: SLC26A6

627. MAR04944
   formate [cytosol] <-> formate [mitochondria]
   Genes: SLC19A1
   Evidence: PMID 11300510, 16171773, 18288723, 3768436, 911815

628. MAR08871
   formate [cytosol] <-> formate [nucleus]

629. MAR04942
   formate [cytosol] <-> formate [endoplasmic reticulum]
   Genes: SLC19A1
   Evidence: PMID 11300510, 16171773, 18288723, 3768436, 911815

630. MAR06052
   (R)-3-hydroxybutanoate [cytosol] + butyrate [extracellular] -> (R)-3-hydroxybutanoate [extracellular] + butyrate [cytosol]
   Genes: SLC16A8 or SLC16A6 or SLC16A7 or SLC16A3 or SLC16A1 or SLC16A4 or SLC16A5
   Evidence: PMID 12739169 Closed in the default model.

631. Butyrate Transport by Smct1 (MAR09874)
   butyrate [extracellular] + Na+ [extracellular] -> butyrate [cytosol] + Na+ [cytosol]
   Genes: SLC5A8 Closed in the default model.

632. Butyrate Transport via Proton Symport, Reversible (MAR11396)
   butyrate [extracellular] + H+ [extracellular] -> butyrate [cytosol] + H+ [cytosol]
   Genes: SLC16A1
   Evidence: PMID 10510291, 11827462, 12739169, 7835905, 8476015, 9508842, 9649795, 9824713 Closed in the default model.

633. MAR05292
   acetate [cytosol] <-> acetate [mitochondria]
   Genes: SLC16A12 or SLC16A9 or SLC16A13
   Evidence: PMID 11004451, 911815

634. MAR09679
   acetate [peroxisome] <-> acetate [cytosol]

635. MAR08496
   acetate [cytosol] <-> acetate [Golgi apparatus]
   Genes: SLC16A12 or SLC16A9 or SLC16A13

636. Acetate Mitochondrial Transport via Proton Symport (MAR00061), EC 2.1.1.4
   acetate [cytosol] + H+ [cytosol] -> acetate [mitochondria] + H+ [mitochondria]
   Evidence: PMID 10198029, 15755952 Closed in the default model.

637. MAR05016
   (R)-3-hydroxybutanoate [cytosol] + H+ [cytosol] -> (R)-3-hydroxybutanoate [mitochondria] + H+ [mitochondria]
   Genes: SLC16A1
   Evidence: PMID 12739169, 18305372 Closed in the default model.

638. MAR05015
   (R)-3-hydroxybutanoate [mitochondria] + H+ [inner mitochondria] -> (R)-3-hydroxybutanoate [cytosol] + H+ [mitochondria]

639. Folate Transport by OATP (MAR09885)
   folate [extracellular] + HCO3- [cytosol] -> folate [cytosol] + HCO3- [extracellular]
   Genes: SLCO1A2 or SLCO1B1 Closed in the default model.

640. MAR07685
   hydroxide [extracellular] + THF [cytosol] <-> hydroxide [cytosol] + THF [extracellular]
   Genes: SLC19A1
   Evidence: PMID 9602167

641. MAR07686
   hydroxide [cytosol] + thiamin-P [extracellular] <-> hydroxide [extracellular] + thiamin-P [cytosol]
   Genes: SLC19A1
   Evidence: PMID 9602167

642. MAR07687
   3 hydroxide [extracellular] + thiamin-PPP [cytosol] -> 3 hydroxide [cytosol] + thiamin-PPP [extracellular]
   Genes: SLC19A1
   Evidence: PMID 9602167

643. MAR08745
   hydroxide [cytosol] + thiamin-P [mitochondria] -> hydroxide [mitochondria] + thiamin-P [cytosol] Closed in the default model.

644. Thiamine Monophosphate Transport in via Anion Antiport (MAR01782)
   H2O [cytosol] + thiamin-P [extracellular] <-> H2O [extracellular] + thiamin-P [cytosol]
   Genes: SLC19A1
   Evidence: PMID 10542220, 14770311

645. Thiamine Monophosphate Transport, Mitochondrial (MAR01788)
   H2O [mitochondria] + thiamin-P [cytosol] <-> H2O [cytosol] + thiamin-P [mitochondria]
   Evidence: PMID 12014993, 9755848

646. Hydroxyprogesterone Transport, Antiport (MAR11647)
   20alpha-hydroxy-4-pregnen-3-one [extracellular] + hydroxide [cytosol] <-> 20alpha-hydroxy-4-pregnen-3-one [cytosol] + hydroxide [extracellular]
   Genes: SLC19A1
   Evidence: PMID 17687501

647. MAR07977
   20alpha-hydroxy-4-pregnen-3-one [cytosol] <-> 20alpha-hydroxy-4-pregnen-3-one [extracellular]

648. Hydroxyprogesterone Transport, Active (MAR11573)
   20alpha-hydroxy-4-pregnen-3-one [extracellular] + ATP [cytosol] + H2O [cytosol] + Na+ [extracellular] -> 20alpha-hydroxy-4-pregnen-3-one [cytosol] + ADP [cytosol] + H+ [cytosol] + Na+ [cytosol] + Pi [cytosol]
   Evidence: PMID 14980004 Closed in the default model.

649. Transport of Trans-4-Coumarate, Extracellular (MAR11756)
   4-coumarate [cytosol] + hydroxide [extracellular] <-> hydroxide [cytosol] + 4-coumarate [extracellular]
   Genes: SLC22A11
   Evidence: PMID 21538853, 17229912

650. Transport by Rfc into Extracellular Space (MAR11805)
   hydroxide [cytosol] + 5,10-methylene-THF [extracellular] <-> 5,10-methylene-THF [cytosol] + hydroxide [extracellular]
   Genes: SLC19A1
   Evidence: PMID 12852262

651. MAR03950
   5,10-methylene-THF [cytosol] -> 5,10-methylene-THF [mitochondria] Closed in the default model.

652. Transport by ABCa11 into Extracellular Space (MAR11809)
   5,10-methylene-THF [cytosol] + ATP [cytosol] + H2O [cytosol] -> ADP [cytosol] + H+ [cytosol] + Pi [cytosol] + 5,10-methylene-THF [extracellular]
   Genes: ABCB4 or ABCC2 or ABCC1 or ABCC5 or ABCG2 or ABCC11 or ABCC4
   Evidence: PMID 21568705 Closed in the default model.

653. Transport by Pcet into Extracellular Space (MAR11787)
   H+ [extracellular] + 5,10-methylene-THF [extracellular] -> 5,10-methylene-THF [cytosol] + H+ [cytosol]
   Genes: SLC46A1
   Evidence: PMID 24653705, 23609145 Closed in the default model.

654. Transport by Folr into Extracellular Space (MAR11800), EC 3.6.3.44
   5,10-methylene-THF [extracellular] -> 5,10-methylene-THF [cytosol]
   Genes: FOLR1 or FOLR3 or FOLR2
   Evidence: PMID 21568705 Closed in the default model.

655. Tetrahydrofolate Transport via Anion Antiport (MAR01780)
   H2O [cytosol] + THF [extracellular] <-> H2O [extracellular] + THF [cytosol]
   Genes: SLC19A1
   Evidence: PMID 11375437, 14770311

656. MAR03952
   THF [cytosol] -> THF [mitochondria] Closed in the default model.

657. MAR08134
   THF [cytosol] <-> THF [lysosome]

658. MAR06524
   chloride [extracellular] + Na+ [extracellular] -> chloride [cytosol] + Na+ [cytosol]
   Genes: SLC12A3 Closed in the default model.

659. MAR06525
   chloride [extracellular] + HCO3- [cytosol] -> chloride [cytosol] + HCO3- [extracellular]
   Genes: SLC4A1 or CELSR3 or SLC26A4 or SLC26A3 or SLC4A9 or SLC4A3 or SLC4A2 Closed in the default model.

660. MAR06526
   2 chloride [extracellular] + Na+ [extracellular] + NH4+ [extracellular] -> 2 chloride [cytosol] + Na+ [cytosol] + NH4+ [cytosol]
   Genes: SLC12A2 or SLC12A1

661. MAR06527
   chloride [extracellular] + NH4+ [extracellular] -> chloride [cytosol] + NH4+ [cytosol]
   Genes: SLC12A7 or SLC12A4 or SLC12A6 Closed in the default model.

662. MAR06532
   2 chloride [extracellular] + HCO3- [cytosol] -> 2 chloride [cytosol] + HCO3- [extracellular]
   Genes: SLC4A8 or SLC4A10 or SLC26A6

663. MAR06534
   chloride [extracellular] + 2 HCO3- [cytosol] -> chloride [cytosol] + 2 HCO3- [extracellular]
   Genes: SLC26A8 or SLC26A7 or SLC26A2 or SLC26A9 Closed in the default model.

664. MAR08671
   chloride [extracellular] + 2 iodide [cytosol] -> chloride [cytosol] + 2 iodide [extracellular]
   Genes: SLC26A4

665. MAR06989
   iodide [extracellular] + Na+ [extracellular] -> iodide [cytosol] + Na+ [cytosol]
   Genes: SLC5A5

666. MAR07739
   iodide [cytosol] -> iodide [extracellular]
   Genes: SLC5A8 Closed in the default model.

667. MAR08924
   iodide [extracellular] + 2 Na+ [extracellular] -> iodide [cytosol] + 2 Na+ [cytosol]
   Genes: SLC5A5

668. MAR06990
   iodide [cytosol] <-> iodide [endoplasmic reticulum]

669. MAR09591
   alanine [extracellular] + chloride [extracellular] + 2 Na+ [extracellular] -> alanine [cytosol] + chloride [cytosol] + 2 Na+ [cytosol]
   Genes: SLC6A9 or SLC6A14 Closed in the default model.

670. MAR05458
   alanine [cytosol] + glycine [extracellular] <-> alanine [extracellular] + glycine [cytosol]
   Genes: SLC7A5 or SLC7A10 or SLC3A2
   Evidence: PMID 14770309, 14770310

671. MAR05077
   alanine [extracellular] -> alanine [cytosol]
   Genes: (SLC7A8 and SLC3A2) or SLC7A2 or SLC7A5 or SLC36A1 or SLC7A10 or SLC7A1 or SLC43A1 or SLC7A7 or SLC7A3 or SLC43A2
   Evidence: PMID 12930836, 16288981, 911815, 10049700, 10574970, 11389679, 11557028, 11564694, 12824232, 14574404 Closed in the default model.

672. MAR05473
   alanine [cytosol] + glutamine [extracellular] <-> alanine [extracellular] + glutamine [cytosol]
   Genes: SLC7A5 or SLC7A10 or SLC3A2
   Evidence: PMID 14770309, 14770310

673. MAR05305
   alanine [extracellular] + Na+ [extracellular] -> alanine [cytosol] + Na+ [cytosol]
   Genes: SLC7A2 or SLC6A15 or SLC1A5 or SLC38A1 or SLC1A4 or SLC38A2 or SLC38A4 or SLC7A1 or SLC7A3 or SLC6A19 or SLC6A14
   Evidence: PMID 12845534, 10823827, 11452978, 15632147 Closed in the default model.

674. MAR05474
   alanine [cytosol] + serine [extracellular] <-> alanine [extracellular] + serine [cytosol]
   Genes: SLC7A5
   Evidence: PMID 14770309, 14770310

675. MAR05307
   alanine [extracellular] + H+ [cytosol] + 2 Na+ [extracellular] -> alanine [cytosol] + H+ [extracellular] + 2 Na+ [cytosol]
   Genes: SLC38A5 or SLC38A3

676. MAR05475
   alanine [cytosol] + methionine [extracellular] <-> alanine [extracellular] + methionine [cytosol]
   Genes: SLC7A5
   Evidence: PMID 14770309, 14770310

677. MAR05476
   alanine [cytosol] + tryptophan [extracellular] <-> alanine [extracellular] + tryptophan [cytosol]
   Genes: SLC7A5
   Evidence: PMID 14770309, 14770310

678. MAR05477
   alanine [cytosol] + phenylalanine [extracellular] <-> alanine [extracellular] + phenylalanine [cytosol]
   Genes: SLC7A5
   Evidence: PMID 14770309, 14770310

679. MAR05478
   alanine [cytosol] + tyrosine [extracellular] <-> alanine [extracellular] + tyrosine [cytosol]
   Genes: SLC7A5
   Evidence: PMID 14770309, 14770310

680. MAR05479
   alanine [cytosol] + cysteine [extracellular] <-> alanine [extracellular] + cysteine [cytosol]
   Genes: SLC7A5
   Evidence: PMID 14770309, 14770310

681. MAR05480
   alanine [cytosol] + leucine [extracellular] <-> alanine [extracellular] + leucine [cytosol]
   Genes: SLC7A5
   Evidence: PMID 14770309, 14770310

682. MAR05481
   alanine [cytosol] + proline [extracellular] <-> alanine [extracellular] + proline [cytosol]
   Genes: SLC7A5
   Evidence: PMID 14770309, 14770310

683. MAR05482
   alanine [cytosol] + asparagine [extracellular] <-> alanine [extracellular] + asparagine [cytosol]
   Genes: SLC7A5
   Evidence: PMID 14770309, 14770310

684. MAR05483
   alanine [cytosol] + valine [extracellular] <-> alanine [extracellular] + valine [cytosol]
   Genes: SLC7A5
   Evidence: PMID 14770309, 14770310

685. MAR05484
   alanine [cytosol] + threonine [extracellular] <-> alanine [extracellular] + threonine [cytosol]
   Genes: SLC7A5
   Evidence: PMID 14770309, 14770310

686. MAR05485
   alanine [cytosol] + homoserine [extracellular] <-> alanine [extracellular] + homoserine [cytosol]
   Genes: SLC7A5
   Evidence: PMID 14770309, 14770310

687. MAR05486
   alanine [cytosol] + isoleucine [extracellular] <-> alanine [extracellular] + isoleucine [cytosol]
   Genes: SLC7A5
   Evidence: PMID 14770309, 14770310

688. MAR05602
   alanine [extracellular] + glycine [cytosol] + Na+ [extracellular] -> alanine [cytosol] + glycine [extracellular] + Na+ [cytosol]
   Genes: SLC7A6 or SLC7A5
   Evidence: PMID 14770309, 14770310

689. MAR05587
   alanine [cytosol] + glycine [extracellular] + Na+ [extracellular] -> alanine [extracellular] + glycine [cytosol] + Na+ [cytosol]
   Genes: SLC7A6 or SLC7A5
   Evidence: PMID 14770309, 14770310

690. MAR05603
   alanine [extracellular] + glutamine [cytosol] + Na+ [extracellular] -> alanine [cytosol] + glutamine [extracellular] + Na+ [cytosol]
   Genes: SLC7A6 or SLC1A5
   Evidence: PMID 14770309, 14770310

691. MAR05618
   alanine [cytosol] + glutamine [extracellular] + Na+ [extracellular] -> alanine [extracellular] + glutamine [cytosol] + Na+ [cytosol]
   Genes: SLC7A6 or SLC1A5
   Evidence: PMID 14770309, 14770310

692. MAR05604
   alanine [extracellular] + Na+ [extracellular] + serine [cytosol] -> alanine [cytosol] + Na+ [cytosol] + serine [extracellular]
   Genes: SLC7A6 or SLC1A5 or SLC1A4
   Evidence: PMID 14770309, 14770310 Closed in the default model.

693. MAR05633
   alanine [cytosol] + Na+ [extracellular] + serine [extracellular] -> alanine [extracellular] + Na+ [cytosol] + serine [cytosol]
   Genes: SLC7A6 or SLC1A5 or SLC1A4
   Evidence: PMID 14770309, 14770310 Closed in the default model.

694. MAR05605
   alanine [extracellular] + methionine [cytosol] + Na+ [extracellular] -> alanine [cytosol] + methionine [extracellular] + Na+ [cytosol]
   Genes: SLC7A6 or SLC7A5
   Evidence: PMID 14770309, 14770310

695. MAR05648
   alanine [cytosol] + methionine [extracellular] + Na+ [extracellular] -> alanine [extracellular] + methionine [cytosol] + Na+ [cytosol]
   Genes: SLC7A6 or SLC7A5
   Evidence: PMID 14770309, 14770310

696. MAR05606
   alanine [extracellular] + Na+ [extracellular] + tryptophan [cytosol] -> alanine [cytosol] + Na+ [cytosol] + tryptophan [extracellular]
   Genes: SLC7A6 or SLC7A5
   Evidence: PMID 14770309, 14770310

697. MAR05663
   alanine [cytosol] + Na+ [extracellular] + tryptophan [extracellular] -> alanine [extracellular] + Na+ [cytosol] + tryptophan [cytosol]
   Genes: SLC7A6 or SLC7A5
   Evidence: PMID 14770309, 14770310

698. MAR05607
   alanine [extracellular] + Na+ [extracellular] + phenylalanine [cytosol] -> alanine [cytosol] + Na+ [cytosol] + phenylalanine [extracellular]
   Genes: SLC7A6 or SLC7A5
   Evidence: PMID 14770309, 14770310

699. MAR05678
   alanine [cytosol] + Na+ [extracellular] + phenylalanine [extracellular] -> alanine [extracellular] + Na+ [cytosol] + phenylalanine [cytosol]
   Genes: SLC7A6
   Evidence: PMID 14770309, 14770310

700. MAR05608
   alanine [extracellular] + Na+ [extracellular] + tyrosine [cytosol] -> alanine [cytosol] + Na+ [cytosol] + tyrosine [extracellular]
   Genes: SLC7A6 or SLC7A5
   Evidence: PMID 14770309, 14770310

701. MAR05693
   alanine [cytosol] + Na+ [extracellular] + tyrosine [extracellular] -> alanine [extracellular] + Na+ [cytosol] + tyrosine [cytosol]
   Genes: SLC7A6
   Evidence: PMID 14770309, 14770310

702. MAR05609
   alanine [extracellular] + cysteine [cytosol] + Na+ [extracellular] -> alanine [cytosol] + cysteine [extracellular] + Na+ [cytosol]
   Genes: SLC7A6 or SLC1A5 or SLC1A4
   Evidence: PMID 14770309, 14770310 Closed in the default model.

703. MAR05708
   alanine [cytosol] + cysteine [extracellular] + Na+ [extracellular] -> alanine [extracellular] + cysteine [cytosol] + Na+ [cytosol]
   Genes: SLC7A6 or SLC1A5 or SLC1A4
   Evidence: PMID 14770309, 14770310 Closed in the default model.

704. MAR05610
   alanine [extracellular] + leucine [cytosol] + Na+ [extracellular] -> alanine [cytosol] + leucine [extracellular] + Na+ [cytosol]
   Genes: SLC7A6 or SLC7A5
   Evidence: PMID 14770309, 14770310

705. MAR05723
   alanine [cytosol] + leucine [extracellular] + Na+ [extracellular] -> alanine [extracellular] + leucine [cytosol] + Na+ [cytosol]
   Genes: SLC7A6
   Evidence: PMID 14770309, 14770310

706. MAR05611
   alanine [extracellular] + Na+ [extracellular] + proline [cytosol] -> alanine [cytosol] + Na+ [cytosol] + proline [extracellular]
   Genes: SLC7A6 or SLC7A5
   Evidence: PMID 14770309, 14770310

707. MAR05738
   alanine [cytosol] + Na+ [extracellular] + proline [extracellular] -> alanine [extracellular] + Na+ [cytosol] + proline [cytosol]
   Genes: SLC7A6
   Evidence: PMID 14770309, 14770310

708. MAR05612
   alanine [extracellular] + asparagine [cytosol] + Na+ [extracellular] -> alanine [cytosol] + asparagine [extracellular] + Na+ [cytosol]
   Genes: SLC7A6 or SLC1A5
   Evidence: PMID 14770309, 14770310

709. MAR05753
   alanine [cytosol] + asparagine [extracellular] + Na+ [extracellular] -> alanine [extracellular] + asparagine [cytosol] + Na+ [cytosol]
   Genes: SLC7A6 or SLC1A5
   Evidence: PMID 14770309, 14770310

710. MAR05613
   alanine [extracellular] + Na+ [extracellular] + valine [cytosol] -> alanine [cytosol] + Na+ [cytosol] + valine [extracellular]
   Genes: SLC7A6 or SLC7A5
   Evidence: PMID 14770309, 14770310

711. MAR05768
   alanine [cytosol] + Na+ [extracellular] + valine [extracellular] -> alanine [extracellular] + Na+ [cytosol] + valine [cytosol]
   Genes: SLC7A6
   Evidence: PMID 14770309, 14770310

712. MAR05614
   alanine [extracellular] + Na+ [extracellular] + threonine [cytosol] -> alanine [cytosol] + Na+ [cytosol] + threonine [extracellular]
   Genes: SLC7A6 or SLC1A5 or SLC1A4
   Evidence: PMID 14770309, 14770310 Closed in the default model.

713. MAR05783
   alanine [cytosol] + Na+ [extracellular] + threonine [extracellular] -> alanine [extracellular] + Na+ [cytosol] + threonine [cytosol]
   Genes: SLC7A6 or SLC1A5 or SLC1A4
   Evidence: PMID 14770309, 14770310 Closed in the default model.

714. MAR05615
   alanine [extracellular] + homoserine [cytosol] + Na+ [extracellular] -> alanine [cytosol] + homoserine [extracellular] + Na+ [cytosol]
   Genes: SLC7A6 or SLC7A5
   Evidence: PMID 14770309, 14770310

715. MAR05798
   alanine [cytosol] + homoserine [extracellular] + Na+ [extracellular] -> alanine [extracellular] + homoserine [cytosol] + Na+ [cytosol]
   Genes: SLC7A6
   Evidence: PMID 14770309, 14770310

716. MAR05616
   alanine [extracellular] + isoleucine [cytosol] + Na+ [extracellular] -> alanine [cytosol] + isoleucine [extracellular] + Na+ [cytosol]
   Genes: SLC7A6 or SLC7A5
   Evidence: PMID 14770309, 14770310

717. MAR05813
   alanine [cytosol] + isoleucine [extracellular] + Na+ [extracellular] -> alanine [extracellular] + isoleucine [cytosol] + Na+ [cytosol]
   Genes: SLC7A6
   Evidence: PMID 14770309, 14770310

718. MAR05832
   alanine [extracellular] + lysine [cytosol] + Na+ [extracellular] -> alanine [cytosol] + lysine [extracellular] + Na+ [cytosol]
   Genes: SLC7A6
   Evidence: PMID 14770309, 14770310

719. MAR05908
   alanine [cytosol] + lysine [extracellular] -> alanine [extracellular] + lysine [cytosol]
   Genes: SLC7A9 and SLC7A6 and SLC3A1
   Evidence: PMID 14770309, 14770310

720. MAR05833
   alanine [extracellular] + arginine [cytosol] + Na+ [extracellular] -> alanine [cytosol] + arginine [extracellular] + Na+ [cytosol]
   Genes: SLC7A6
   Evidence: PMID 14770309, 14770310

721. MAR05924
   alanine [cytosol] + arginine [extracellular] -> alanine [extracellular] + arginine [cytosol]
   Genes: SLC7A9 and SLC7A6 and SLC3A1
   Evidence: PMID 14770309, 14770310

722. MAR05834
   alanine [extracellular] + Na+ [extracellular] + ornithine [cytosol] -> alanine [cytosol] + Na+ [cytosol] + ornithine [extracellular]
   Genes: SLC7A6
   Evidence: PMID 14770309, 14770310

723. MAR05940
   alanine [cytosol] + ornithine [extracellular] -> alanine [extracellular] + ornithine [cytosol]
   Genes: SLC7A9 and SLC7A6 and SLC3A1
   Evidence: PMID 14770309, 14770310

724. MAR05835
   alanine [extracellular] + histidine [cytosol] + Na+ [extracellular] -> alanine [cytosol] + histidine [extracellular] + Na+ [cytosol]
   Genes: SLC7A6
   Evidence: PMID 14770309, 14770310

725. MAR05956
   alanine [cytosol] + histidine [extracellular] -> alanine [extracellular] + histidine [cytosol]
   Genes: SLC7A9 and SLC7A6 and SLC3A1
   Evidence: PMID 14770309, 14770310

726. MAR05836
   alanine [extracellular] + citrulline [cytosol] + Na+ [extracellular] -> alanine [cytosol] + citrulline [extracellular] + Na+ [cytosol]
   Genes: SLC7A6
   Evidence: PMID 14770309, 14770310

727. MAR05972
   alanine [cytosol] + citrulline [extracellular] -> alanine [extracellular] + citrulline [cytosol]
   Genes: SLC7A9 and SLC7A6 and SLC3A1
   Evidence: PMID 14770309, 14770310

728. MAR06372
   alanine [extracellular] + H+ [extracellular] -> alanine [cytosol] + H+ [cytosol]
   Genes: SLC36A1 or SLC36A4 or SLC36A3 or SLC36A2
   Evidence: PMID 12748860 Closed in the default model.

729. MAR05113
   alanine [cytosol] -> alanine [mitochondria]
   Genes: SFXN1
   Evidence: PMID 30442778

730. MAR04790
   alanine [cytosol] -> alanine [peroxisome] Closed in the default model.

731. L-Alanine Reversible Transport via Proton Symport, Lysosomal (MAR00066)
   alanine [lysosome] + H+ [lysosome] <-> alanine [cytosol] + H+ [cytosol]
   Genes: SLC36A1
   Evidence: PMID 11390972, 11959859

732. Transport of L-Cystine in Exchange of L-Alanine by B0, +At Transporter (MAR06891)
   alanine [cytosol] + cystine [extracellular] -> alanine [extracellular] + cystine [cytosol]
   Genes: SLC7A9 and SLC3A1
   Evidence: PMID 10958334, 19184091, 18195088, 11546643 Closed in the default model.

733. MAR09605
   alanine [extracellular] + H+ [cytosol] + Na+ [extracellular] -> alanine [cytosol] + H+ [extracellular] + Na+ [cytosol]
   Genes: SLC38A5

734. Transport of Alanine by Y+Lat1 Or Y+Lat2 with Symporter of H (MAR06863)
   alanine [extracellular] + arginine [cytosol] + H+ [extracellular] -> alanine [cytosol] + arginine [extracellular] + H+ [cytosol]
   Genes: (SLC7A6 and SLC3A2) or (SLC7A7 and SLC3A2)
   Evidence: PMID 11546643, 18195088

735. MAR05068
   arginine [extracellular] -> arginine [cytosol]
   Genes: SLC7A2 or SLC38A4 or SLC7A1 or SLC7A3
   Evidence: PMID 17466261, 7718542, 10049700, 10072483, 10391915, 10574970, 11004451, 11311135, 11389679, 11557028, 11564694, 11742812, 11827462, 12117417, 12824232, 14574404, 14770310, 7690540, 9751058, 9759917, 12883891, 16288981, 1904693, 4424190, 6432599, 9868191, 15465786, 16082501 Closed in the default model.

736. MAR05578
   arginine [cytosol] + lysine [extracellular] <-> arginine [extracellular] + lysine [cytosol]
   Genes: SLC7A6 or SLC7A5 or SLC3A2
   Evidence: PMID 14770309, 14770310

737. MAR05582
   arginine [cytosol] + ornithine [extracellular] <-> arginine [extracellular] + ornithine [cytosol]
   Genes: SLC7A6 or SLC7A5
   Evidence: PMID 14770309, 14770310

738. MAR05583
   arginine [cytosol] + histidine [extracellular] <-> arginine [extracellular] + histidine [cytosol]
   Genes: SLC7A6 or SLC7A5
   Evidence: PMID 14770309, 14770310

739. MAR05584
   arginine [cytosol] + citrulline [extracellular] <-> arginine [extracellular] + citrulline [cytosol]
   Genes: SLC7A6 or SLC7A5
   Evidence: PMID 14770309, 14770310

740. MAR05923
   arginine [extracellular] + glycine [cytosol] -> arginine [cytosol] + glycine [extracellular]
   Genes: SLC7A9 and SLC7A6 and SLC3A1
   Evidence: PMID 14770309, 14770310

741. MAR05828
   arginine [cytosol] + glycine [extracellular] + Na+ [extracellular] -> arginine [extracellular] + glycine [cytosol] + Na+ [cytosol]
   Genes: SLC7A6
   Evidence: PMID 14770309, 14770310

742. MAR05925
   arginine [extracellular] + glutamine [cytosol] -> arginine [cytosol] + glutamine [extracellular]
   Genes: SLC7A9 and SLC7A6 and SLC3A1
   Evidence: PMID 14770309, 14770310

743. MAR05838
   arginine [cytosol] + glutamine [extracellular] + Na+ [extracellular] -> arginine [extracellular] + glutamine [cytosol] + Na+ [cytosol]
   Genes: SLC7A6
   Evidence: PMID 14770309, 14770310

744. MAR05926
   arginine [extracellular] + serine [cytosol] -> arginine [cytosol] + serine [extracellular]
   Genes: SLC7A9 and SLC7A6 and SLC3A1
   Evidence: PMID 14770309, 14770310

745. MAR05843
   arginine [cytosol] + Na+ [extracellular] + serine [extracellular] -> arginine [extracellular] + Na+ [cytosol] + serine [cytosol]
   Genes: SLC7A6
   Evidence: PMID 14770309, 14770310

746. MAR05927
   arginine [extracellular] + methionine [cytosol] -> arginine [cytosol] + methionine [extracellular]
   Genes: SLC7A9 and SLC7A6 and SLC3A1
   Evidence: PMID 14770309, 14770310

747. MAR05848
   arginine [cytosol] + methionine [extracellular] + Na+ [extracellular] -> arginine [extracellular] + methionine [cytosol] + Na+ [cytosol]
   Genes: SLC7A6
   Evidence: PMID 14770309, 14770310

748. MAR05928
   arginine [extracellular] + tryptophan [cytosol] -> arginine [cytosol] + tryptophan [extracellular]
   Genes: SLC7A9 and SLC7A6 and SLC3A1
   Evidence: PMID 14770309, 14770310

749. MAR05853
   arginine [cytosol] + Na+ [extracellular] + tryptophan [extracellular] -> arginine [extracellular] + Na+ [cytosol] + tryptophan [cytosol]
   Genes: SLC7A6
   Evidence: PMID 14770309, 14770310

750. MAR05929
   arginine [extracellular] + phenylalanine [cytosol] -> arginine [cytosol] + phenylalanine [extracellular]
   Genes: SLC7A9 and SLC7A6 and SLC3A1
   Evidence: PMID 14770309, 14770310

751. MAR05858
   arginine [cytosol] + Na+ [extracellular] + phenylalanine [extracellular] -> arginine [extracellular] + Na+ [cytosol] + phenylalanine [cytosol]
   Genes: SLC7A6
   Evidence: PMID 14770309, 14770310

752. MAR05930
   arginine [extracellular] + tyrosine [cytosol] -> arginine [cytosol] + tyrosine [extracellular]
   Genes: SLC7A9 and SLC7A6 and SLC3A1
   Evidence: PMID 14770309, 14770310

753. MAR05863
   arginine [cytosol] + Na+ [extracellular] + tyrosine [extracellular] -> arginine [extracellular] + Na+ [cytosol] + tyrosine [cytosol]
   Genes: SLC7A6
   Evidence: PMID 14770309, 14770310

754. MAR05931
   arginine [extracellular] + cysteine [cytosol] -> arginine [cytosol] + cysteine [extracellular]
   Genes: SLC7A9 and SLC7A6 and SLC3A1
   Evidence: PMID 14770309, 14770310

755. MAR05868
   arginine [cytosol] + cysteine [extracellular] + Na+ [extracellular] -> arginine [extracellular] + cysteine [cytosol] + Na+ [cytosol]
   Genes: SLC7A6
   Evidence: PMID 14770309, 14770310

756. MAR05932
   arginine [extracellular] + leucine [cytosol] -> arginine [cytosol] + leucine [extracellular]
   Genes: SLC7A9 and SLC7A6 and SLC3A1
   Evidence: PMID 14770309, 14770310

757. MAR05873
   arginine [cytosol] + leucine [extracellular] + Na+ [extracellular] -> arginine [extracellular] + leucine [cytosol] + Na+ [cytosol]
   Genes: SLC7A6 or SLC7A7 or SLC3A2
   Evidence: PMID 14770309, 14770310 Closed in the default model.

758. MAR05933
   arginine [extracellular] + proline [cytosol] -> arginine [cytosol] + proline [extracellular]
   Genes: SLC7A9 and SLC7A6 and SLC3A1
   Evidence: PMID 14770309, 14770310

759. MAR05878
   arginine [cytosol] + Na+ [extracellular] + proline [extracellular] -> arginine [extracellular] + Na+ [cytosol] + proline [cytosol]
   Genes: SLC7A6
   Evidence: PMID 14770309, 14770310

760. MAR05934
   arginine [extracellular] + asparagine [cytosol] -> arginine [cytosol] + asparagine [extracellular]
   Genes: SLC7A9 and SLC7A6 and SLC3A1
   Evidence: PMID 14770309, 14770310

761. MAR05883
   arginine [cytosol] + asparagine [extracellular] + Na+ [extracellular] -> arginine [extracellular] + asparagine [cytosol] + Na+ [cytosol]
   Genes: SLC7A6
   Evidence: PMID 14770309, 14770310

762. MAR05935
   arginine [extracellular] + valine [cytosol] -> arginine [cytosol] + valine [extracellular]
   Genes: SLC7A9 and SLC7A6 and SLC3A1
   Evidence: PMID 14770309, 14770310

763. MAR05888
   arginine [cytosol] + Na+ [extracellular] + valine [extracellular] -> arginine [extracellular] + Na+ [cytosol] + valine [cytosol]
   Genes: SLC7A6
   Evidence: PMID 14770309, 14770310

764. MAR05936
   arginine [extracellular] + threonine [cytosol] -> arginine [cytosol] + threonine [extracellular]
   Genes: SLC7A9 and SLC7A6 and SLC3A1
   Evidence: PMID 14770309, 14770310

765. MAR05893
   arginine [cytosol] + Na+ [extracellular] + threonine [extracellular] -> arginine [extracellular] + Na+ [cytosol] + threonine [cytosol]
   Genes: SLC7A6
   Evidence: PMID 14770309, 14770310

766. MAR05937
   arginine [extracellular] + homoserine [cytosol] -> arginine [cytosol] + homoserine [extracellular]
   Genes: SLC7A9 and SLC7A6 and SLC3A1
   Evidence: PMID 14770309, 14770310

767. MAR05898
   arginine [cytosol] + homoserine [extracellular] + Na+ [extracellular] -> arginine [extracellular] + homoserine [cytosol] + Na+ [cytosol]
   Genes: SLC7A6
   Evidence: PMID 14770309, 14770310

768. MAR05938
   arginine [extracellular] + isoleucine [cytosol] -> arginine [cytosol] + isoleucine [extracellular]
   Genes: SLC7A9 and SLC7A6 and SLC3A1
   Evidence: PMID 14770309, 14770310

769. MAR05903
   arginine [cytosol] + isoleucine [extracellular] + Na+ [extracellular] -> arginine [extracellular] + isoleucine [cytosol] + Na+ [cytosol]
   Genes: SLC7A6
   Evidence: PMID 14770309, 14770310

770. MAR08629
   arginine [extracellular] + Na+ [extracellular] -> arginine [cytosol] + Na+ [cytosol]
   Genes: SLC6A14 Closed in the default model.

771. MAR06299
   arginine [cytosol] + lysine [mitochondria] + H+ [inner mitochondria] -> arginine [mitochondria] + H+ [mitochondria] + lysine [cytosol]
   Genes: SLC25A2
   Evidence: PMID 14598172 Closed in the default model.

772. MAR06300
   arginine [mitochondria] + lysine [cytosol] + H+ [inner mitochondria] -> arginine [cytosol] + H+ [mitochondria] + lysine [mitochondria]
   Genes: SLC25A2
   Evidence: PMID 14598172 Closed in the default model.

773. MAR06308
   arginine [cytosol] + ornithine [mitochondria] + H+ [inner mitochondria] -> arginine [mitochondria] + H+ [mitochondria] + ornithine [cytosol]
   Genes: SLC25A15 or SLC25A2
   Evidence: PMID 14598172 Closed in the default model.

774. MAR06307
   arginine [mitochondria] + ornithine [cytosol] + H+ [inner mitochondria] -> arginine [cytosol] + H+ [mitochondria] + ornithine [mitochondria]
   Genes: SLC25A15 or SLC25A2
   Evidence: PMID 14598172

775. MAR06310
   arginine [cytosol] + histidine [mitochondria] + H+ [inner mitochondria] -> arginine [mitochondria] + H+ [mitochondria] + histidine [cytosol]
   Genes: SLC25A2
   Evidence: PMID 14598172 Closed in the default model.

776. MAR06309
   arginine [mitochondria] + H+ [cytosol] + histidine [cytosol] -> arginine [cytosol] + H+ [mitochondria] + histidine [mitochondria]
   Genes: SLC25A2
   Evidence: PMID 14598172 Closed in the default model.

777. MAR06312
   arginine [cytosol] + citrulline [mitochondria] + H+ [inner mitochondria] -> arginine [mitochondria] + citrulline [cytosol] + H+ [mitochondria]
   Genes: SLC25A2
   Evidence: PMID 14598172 Closed in the default model.

778. MAR06311
   arginine [mitochondria] + citrulline [cytosol] + H+ [cytosol] -> arginine [cytosol] + citrulline [mitochondria] + H+ [mitochondria]
   Genes: SLC25A2
   Evidence: PMID 14598172 Closed in the default model.

779. MAR06323
   arginine [cytosol] + H+ [inner mitochondria] -> arginine [mitochondria] + H+ [mitochondria]
   Genes: SLC25A15 or SLC25A2
   Evidence: PMID 14598172, 18406340

780. MAR06324
   arginine [mitochondria] + H+ [cytosol] -> arginine [cytosol] + H+ [mitochondria]
   Genes: SLC25A15 or SLC25A2
   Evidence: PMID 14598172, 8132483 Closed in the default model.

781. Arginine Mitochondrial Transport via Ornithine Carrier (MAR00079), EC 4.3.2.1
   arginine [cytosol] + H+ [mitochondria] -> arginine [mitochondria] + H+ [cytosol]
   Genes: SLC25A15 or SLC25A2
   Evidence: PMID 14598172 Closed in the default model.

782. Transport of Glutamine by Y+Lat1 Or Y+Lat2 with Symporter of H (MAR06897)
   arginine [cytosol] + glutamine [extracellular] + H+ [extracellular] -> arginine [extracellular] + glutamine [cytosol] + H+ [cytosol]
   Genes: (SLC7A6 and SLC3A2) or (SLC7A7 and SLC3A2)
   Evidence: PMID 11546643, 18195088

783. MAR09592
   arginine [extracellular] + chloride [extracellular] + 2 Na+ [extracellular] -> arginine [cytosol] + chloride [cytosol] + 2 Na+ [cytosol]
   Genes: SLC6A9 or SLC6A14 Closed in the default model.

784. Transport of L-Histidine by Y+Lat1 Or Y+Lat2 Transporters (MAR07102)
   arginine [cytosol] + histidine [extracellular] + Na+ [extracellular] -> arginine [extracellular] + histidine [cytosol] + Na+ [cytosol]
   Genes: (SLC7A6 and SLC3A2) or (SLC7A7 and SLC3A2)
   Evidence: PMID 11546643, 18195088

785. Arginine Transport by B0At3 (MAR09871)
   arginine [extracellular] + chloride [extracellular] + Na+ [extracellular] -> arginine [cytosol] + chloride [cytosol] + Na+ [cytosol]
   Genes: CLTRN and SLC6A18 Closed in the default model.